Riboflavin metabolism in Campylobacter gracilis
Subsystem of 824.5 (emmamglass/PATHGENN), a genome-scale metabolic model of Campylobacter gracilis. It holds 8 reactions and 7 genes.
The model file names no subsystems; reactions are grouped by the subsystem or pathway that their identifiers have in BiGG, VMH, KEGG or MetaCyc, so a group may be only a fragment of its pathway.
Gene identifiers with a prefix, such as cgra:CGRAC_1623, appear to be sequence matches in KEGG and can belong to other species.

reaction | equation | compartment | EC | gene rule | PMID
GTP 7,8-8,9-dihydrolase (diphosphate-forming) | 3 H2O + GTP → 2,5-Diamino-6-(5'-phosphoribosylamino)-4-pyrimidineone + PPi + Formate + 3 H+ | cytosol | 3.5.4.25 | cgra:CGRAC_1623 or cgra:CGRAC_0793 | -
2,5-Diamino-6-hydroxy-4-(5-phosphoribosylamino)-pyrimidine 2-aminohydrolase | H2O + H+ + 2,5-Diamino-6-(5'-phosphoribosylamino)-4-pyrimidineone → 5-Amino-6--5-phosphoribosylaminouracil + NH3 | cytosol | 3.5.4.26 | cgra:CGRAC_0655 | -
5-Amino-6-(5-Phosphoribitylamino)Uracil:Nadp+ 1'-Oxidoreductase | 5-Amino-6--5-phosphoribitylaminouracil + NADP ⇌ NADPH + H+ + 5-Amino-6--5-phosphoribosylaminouracil | cytosol | 1.1.1.193 | cgra:CGRAC_0655 | -
3,4-Dihydroxy-2-butanone 4-phosphate synthase | D-Ribulose5-phosphate → Formate + H+ + 3-4-dihydroxy-2-butanone4-phosphate | cytosol | 4.1.99.12 | cgra:CGRAC_0793 | -
5-amino-6-(D-ribitylamino)uracil butanedionetransferase | 4--1-D-Ribitylamino-5-aminouracil + 3-4-dihydroxy-2-butanone4-phosphate → 6-7-Dimethyl-8--1-D-ribityllumazine + 2 H2O + Phosphate + H+ | cytosol | 2.5.1.78 | cgra:CGRAC_1769 | -
6,7-Dimethyl-8-(1-D-ribityl)lumazine:6,7-dimethyl-8-(1-D-ribityl) | H+ + 2 6-7-Dimethyl-8--1-D-ribityllumazine → Riboflavin + 4--1-D-Ribitylamino-5-aminouracil | cytosol | 2.5.1.9 | cgra:CGRAC_0836 | -
ATP:riboflavin 5'-phosphotransferase | Riboflavin + ATP ⇌ ADP + FMN | cytosol | 2.7.1.26 | sbr:SY1_23010 or cgra:CGRAC_0903 | -
ATP:FMN adenylyltransferase | ATP + FMN → PPi + FAD | cytosol | 2.7.7.2 | sbr:SY1_23010 or cgra:CGRAC_0903 | -

Genes: cgra:CGRAC_1623, cgra:CGRAC_0793, cgra:CGRAC_1769, sbr:SY1_23010, cgra:CGRAC_0903, cgra:CGRAC_0836, cgra:CGRAC_0655